A KEGG organism pathway
Organism: Cytobacillus pseudoceanisediminis (Prokaryotes > Bacteria > Bacilli > Cytobacillus)
Genes are placed on KEGG's reference pathway by orthology. The organism may not use every step.
Only part of this genome's gene assignments is listed here. (part 3 of 5)

Further reactions:
  trans-Oct-2-enoyl-[acp] <=> Octanoyl-[acp]. Octanoyl-[acp] + NADP+ <=> trans-Oct-2-enoyl-[acp] + NADPH + H+ (R04959, EC 1.3.1.10, 1.3.1.104). Catalysed by enoyl-[acyl-carrier protein] reductase I: fabI; enoyl-[acyl-carrier protein] reductase III: fabL.
  3-Oxodecanoyl-[acp] <=> (3R)-3-Hydroxydecanoyl-[acyl-carrier protein]. (3R)-3-Hydroxydecanoyl-[acyl-carrier protein] + NADP+ <=> 3-Oxodecanoyl-[acp] + NADPH (R04534, EC 1.1.1.100). Catalysed by 3-oxoacyl-[acyl-carrier protein] reductase: M5V91_07965.
  (3R)-3-Hydroxydecanoyl-[acyl-carrier protein] <=> trans-Dec-2-enoyl-[acp]. (3R)-3-Hydroxydecanoyl-[acyl-carrier protein] <=> trans-Dec-2-enoyl-[acp] + H2O (R04535, EC 4.2.1.59). Catalysed by 3-hydroxyacyl-[acyl-carrier-protein] dehydratase: fabZ.
  trans-Dec-2-enoyl-[acp] <=> Decanoyl-[acp]. Decanoyl-[acp] + NAD+ <=> trans-Dec-2-enoyl-[acp] + NADH + H+ (R04961, EC 1.3.1.9). Catalysed by enoyl-[acyl-carrier protein] reductase I: fabI; enoyl-[acyl-carrier protein] reductase II: M5V91_09360.
  trans-Dec-2-enoyl-[acp] <=> Decanoyl-[acp]. Decanoyl-[acp] + NADP+ <=> trans-Dec-2-enoyl-[acp] + NADPH + H+ (R04962, EC 1.3.1.10, 1.3.1.104). Catalysed by enoyl-[acyl-carrier protein] reductase I: fabI; enoyl-[acyl-carrier protein] reductase III: fabL.
  3-Oxododecanoyl-[acp] <=> (3R)-3-Hydroxydodecanoyl-[acyl-carrier protein]. (3R)-3-Hydroxydodecanoyl-[acyl-carrier protein] + NADP+ <=> 3-Oxododecanoyl-[acp] + NADPH + H+ (R04964, EC 1.1.1.100). Catalysed by 3-oxoacyl-[acyl-carrier protein] reductase: M5V91_07965.
  (3R)-3-Hydroxydodecanoyl-[acyl-carrier protein] <=> trans-Dodec-2-enoyl-[acp]. (3R)-3-Hydroxydodecanoyl-[acyl-carrier protein] <=> trans-Dodec-2-enoyl-[acp] + H2O (R04965, EC 4.2.1.59). Catalysed by 3-hydroxyacyl-[acyl-carrier-protein] dehydratase: fabZ.
  trans-Dodec-2-enoyl-[acp] <=> Dodecanoyl-[acyl-carrier protein]. Dodecanoyl-[acyl-carrier protein] + NAD+ <=> trans-Dodec-2-enoyl-[acp] + NADH + H+ (R04724, EC 1.3.1.9). Catalysed by enoyl-[acyl-carrier protein] reductase I: fabI; enoyl-[acyl-carrier protein] reductase II: M5V91_09360.
  trans-Dodec-2-enoyl-[acp] <=> Dodecanoyl-[acyl-carrier protein]. Dodecanoyl-[acyl-carrier protein] + NADP+ <=> trans-Dodec-2-enoyl-[acp] + NADPH + H+ (R04725, EC 1.3.1.10, 1.3.1.104). Catalysed by enoyl-[acyl-carrier protein] reductase I: fabI; enoyl-[acyl-carrier protein] reductase III: fabL.
  3-Oxotetradecanoyl-[acp] <=> (3R)-3-Hydroxytetradecanoyl-[acyl-carrier protein]. (3R)-3-Hydroxytetradecanoyl-[acyl-carrier protein] + NADP+ <=> 3-Oxotetradecanoyl-[acp] + NADPH + H+ (R04566, EC 1.1.1.100). Catalysed by 3-oxoacyl-[acyl-carrier protein] reductase: M5V91_07965.
  (3R)-3-Hydroxytetradecanoyl-[acyl-carrier protein] <=> trans-Tetradec-2-enoyl-[acp]. (3R)-3-Hydroxytetradecanoyl-[acyl-carrier protein] <=> trans-Tetradec-2-enoyl-[acp] + H2O (R04568, EC 4.2.1.59). Catalysed by 3-hydroxyacyl-[acyl-carrier-protein] dehydratase: fabZ.
  trans-Tetradec-2-enoyl-[acp] <=> Tetradecanoyl-[acp]. Tetradecanoyl-[acp] + NAD+ <=> trans-Tetradec-2-enoyl-[acp] + NADH + H+ (R04966, EC 1.3.1.9). Catalysed by enoyl-[acyl-carrier protein] reductase I: fabI; enoyl-[acyl-carrier protein] reductase II: M5V91_09360.
  trans-Tetradec-2-enoyl-[acp] <=> Tetradecanoyl-[acp]. Tetradecanoyl-[acp] + NADP+ <=> trans-Tetradec-2-enoyl-[acp] + NADPH + H+ (R04967, EC 1.3.1.10, 1.3.1.104). Catalysed by enoyl-[acyl-carrier protein] reductase I: fabI; enoyl-[acyl-carrier protein] reductase III: fabL.
  3-Oxohexadecanoyl-[acp] <=> (3R)-3-Hydroxypalmitoyl-[acyl-carrier protein]. (3R)-3-Hydroxypalmitoyl-[acyl-carrier protein] + NADP+ <=> 3-Oxohexadecanoyl-[acp] + NADPH + H+ (R04543, EC 1.1.1.100). Catalysed by 3-oxoacyl-[acyl-carrier protein] reductase: M5V91_07965.
  (3R)-3-Hydroxypalmitoyl-[acyl-carrier protein] <=> trans-Hexadec-2-enoyl-[acp]. (3R)-3-Hydroxypalmitoyl-[acyl-carrier protein] <=> trans-Hexadec-2-enoyl-[acp] + H2O (R04544, EC 4.2.1.59). Catalysed by 3-hydroxyacyl-[acyl-carrier-protein] dehydratase: fabZ.
  trans-Hexadec-2-enoyl-[acp] <=> Hexadecanoyl-[acp]. Hexadecanoyl-[acp] + NAD+ <=> trans-Hexadec-2-enoyl-[acp] + NADH + H+ (R04969, EC 1.3.1.9). Catalysed by enoyl-[acyl-carrier protein] reductase I: fabI; enoyl-[acyl-carrier protein] reductase II: M5V91_09360.
  trans-Hexadec-2-enoyl-[acp] <=> Hexadecanoyl-[acp]. Hexadecanoyl-[acp] + NADP+ <=> trans-Hexadec-2-enoyl-[acp] + NADPH + H+ (R04970, EC 1.3.1.10, 1.3.1.104). Catalysed by enoyl-[acyl-carrier protein] reductase I: fabI; enoyl-[acyl-carrier protein] reductase III: fabL.
  (25R)-3alpha,7alpha,12alpha-Trihydroxy-5beta-cholestan-26-oyl-CoA <=> (25S)-3alpha,7alpha,12alpha-Trihydroxy-5beta-cholestan-26-oyl-CoA (R08734, EC 5.1.99.4). Catalysed by alpha-methylacyl-CoA racemase: M5V91_03235.
  (25R)-3alpha,7alpha-Dihydroxy-5beta-cholestanoyl-CoA <=> (25S)-3alpha,7alpha-Dihydroxy-5beta-cholestanoyl-CoA (R08739, EC 5.1.99.4). Catalysed by alpha-methylacyl-CoA racemase: M5V91_03235.
  Acetyl-CoA <=> Malonyl-CoA. ATP + Acetyl-CoA + HCO3- <=> ADP + Orthophosphate + Malonyl-CoA (R00742, EC 6.4.1.2). Catalysed by acetyl-CoA carboxylase carboxyl transferase subunit beta: accD (M5V91_27140); acetyl-CoA carboxylase biotin carboxyl carrier protein: accB (M5V91_00725).
  3-Hydroxypropionyl-CoA <=> Propenoyl-CoA. 3-Hydroxypropionyl-CoA <=> Propenoyl-CoA + H2O (R03045, EC 4.2.1.17). Catalysed by enoyl-CoA hydratase: M5V91_09395.
  (S)-Methylmalonyl-CoA <=> (R)-Methylmalonyl-CoA. (R)-Methylmalonyl-CoA <=> (S)-Methylmalonyl-CoA (R02765, EC 5.1.99.1). Catalysed by methylmalonyl-CoA/ethylmalonyl-CoA epimerase: mce (M5V91_00905).
  Malonyl-CoA + Acyl-carrier protein <=> Malonyl-[acyl-carrier protein]. Malonyl-CoA + Acyl-carrier protein <=> CoA + Malonyl-[acyl-carrier protein] (R01626, EC 2.3.1.39). Catalysed by [acyl-carrier-protein] S-malonyltransferase: fabD (M5V91_12060).
  3-Oxo-OPC8-CoA <=> OPC6-CoA. OPC6-CoA + Acetyl-CoA <=> CoA + 3-Oxo-OPC8-CoA (R07891, EC 2.3.1.16). Catalysed by acetyl-CoA acyltransferase: M5V91_25400.
  3-Oxo-OPC6-CoA <=> OPC4-CoA. OPC4-CoA + Acetyl-CoA <=> CoA + 3-Oxo-OPC6-CoA (R07895, EC 2.3.1.16). Catalysed by acetyl-CoA acyltransferase: M5V91_25400.
  3-Oxo-OPC4-CoA <=> (+)-7-Isojasmonic acid CoA. (+)-7-Isojasmonic acid CoA + Acetyl-CoA <=> CoA + 3-Oxo-OPC4-CoA (R07899, EC 2.3.1.16). Catalysed by acetyl-CoA acyltransferase: M5V91_25400.
  Acetyl-CoA <=> Pyruvate. 2 Reduced ferredoxin + Acetyl-CoA + CO2 + 2 H+ <=> 2 Oxidized ferredoxin + Pyruvate + CoA (R01196, EC 1.2.7.11). Catalysed by 2-oxoglutarate/2-oxoacid ferredoxin oxidoreductase subunit alpha: M5V91_11420.
  (2S)-Ethylmalonyl-CoA <=> (2R)-Ethylmalonyl-CoA (R09979, EC 5.1.99.1). Catalysed by methylmalonyl-CoA/ethylmalonyl-CoA epimerase: mce.
  7,8-Dihydroneopterin 3'-triphosphate <=> 7,8-Dihydroneopterin. 7,8-Dihydroneopterin 3'-triphosphate + 3 H2O <=> 7,8-Dihydroneopterin + 3 Orthophosphate (R04620, EC 3.1.3.1). Catalysed by alkaline phosphatase: M5V91_00680, M5V91_25210.
  6-(Hydroxymethyl)-7,8-dihydropterin <=> 6-Hydroxymethyl-7,8-dihydropterin diphosphate. ATP + 6-(Hydroxymethyl)-7,8-dihydropterin <=> AMP + 6-Hydroxymethyl-7,8-dihydropterin diphosphate (R03503, EC 2.7.6.3). Catalysed by 2-amino-4-hydroxy-6-hydroxymethyldihydropteridine diphosphokinase: folK (M5V91_21755).
  6-(Hydroxymethyl)-7,8-dihydropterin <=> Dihydropteroate. 6-(Hydroxymethyl)-7,8-dihydropterin + 4-Aminobenzoate <=> Dihydropteroate + H2O (R03066, EC 2.5.1.15). Catalysed by dihydropteroate synthase: folP (M5V91_21765).
  6-Hydroxymethyl-7,8-dihydropterin diphosphate <=> Dihydropteroate. 6-Hydroxymethyl-7,8-dihydropterin diphosphate + 4-Aminobenzoate <=> Diphosphate + Dihydropteroate (R03067, EC 2.5.1.15). Catalysed by dihydropteroate synthase: folP.
  L-Methionine <=> S-Adenosyl-L-methionine. Orthophosphate + Diphosphate + S-Adenosyl-L-methionine <=> ATP + L-Methionine + H2O (R00177, EC 2.5.1.6). Catalysed by S-adenosylmethionine synthetase: metK (M5V91_26595).
  5'-Methylthioadenosine <=> 5-Methylthio-D-ribose. 5'-Methylthioadenosine + H2O <=> Adenine + 5-Methylthio-D-ribose (R01401, EC 3.2.2.9). Catalysed by adenosylhomocysteine nucleosidase: mtnN (M5V91_28055).
  5-Methylthio-D-ribose <=> S-Methyl-5-thio-D-ribose 1-phosphate. ATP + 5-Methylthio-D-ribose <=> ADP + S-Methyl-5-thio-D-ribose 1-phosphate (R04143, EC 2.7.1.100). Catalysed by 5-methylthioribose kinase: mtnK (M5V91_16650).
  S-Methyl-5-thio-D-ribose 1-phosphate <=> S-Methyl-5-thio-D-ribulose 1-phosphate (R04420, EC 5.3.1.23). Catalysed by methylthioribose-1-phosphate isomerase: mtnA (M5V91_16645).
  2-Hydroxy-3-keto-5-methylthiopentenyl-1-phosphate <=> 1,2-Dihydroxy-5-(methylthio)pent-1-en-3-one. 2-Hydroxy-3-keto-5-methylthiopentenyl-1-phosphate + H2O <=> 1,2-Dihydroxy-5-(methylthio)pent-1-en-3-one + Orthophosphate (R07394, EC 3.1.3.87). Catalysed by 2-hydroxy-3-keto-5-methylthiopentenyl-1-phosphate phosphatase: M5V91_13155.
  Uroporphyrinogen III <=> Precorrin 2. 2 S-Adenosyl-L-methionine + Uroporphyrinogen III <=> 2 S-Adenosyl-L-homocysteine + Precorrin 2 (R03194, EC 2.1.1.107). Catalysed by uroporphyrin-III C-methyltransferase: cobA (M5V91_06110), cobA (M5V91_07660).
  Cobalt-sirohydrochlorin <=> Cobalt-factor III. Cobalt-sirohydrochlorin + S-Adenosyl-L-methionine <=> Cobalt-factor III + S-Adenosyl-L-homocysteine (R05808, EC 2.1.1.151). Catalysed by precorrin-2/cobalt-factor-2 C20-methyltransferase: cobI (M5V91_06085).
  Cobalt-precorrin 4 <=> Cobalt-precorrin 5A. Cobalt-precorrin 4 + S-Adenosyl-L-methionine <=> Cobalt-precorrin 5A + S-Adenosyl-L-homocysteine (R05810, EC 2.1.1.271). Catalysed by precorrin-4/cobalt-precorrin-4 C11-methyltransferase: cobM (M5V91_06090).
  Cobalt-precorrin 6 <=> Cobalt-dihydro-precorrin 6. Cobalt-precorrin 6 + NADH + H+ <=> Cobalt-dihydro-precorrin 6 + NAD+ (R05812, EC 1.3.1.106). Catalysed by precorrin-6A/cobalt-precorrin-6A reductase: cobK (M5V91_06065).
  Cobyrinate <=> Cob(II)yrinate a,c diamide. Cobyrinate + 2 L-Glutamine + 2 ATP + 2 H2O <=> Cob(II)yrinate a,c diamide + 2 L-Glutamate + 2 ADP + 2 Orthophosphate (R05815, EC 6.3.5.11). Catalysed by cobyrinic acid a,c-diamide synthase: M5V91_06100.
  5-Aminopentanoate <=> 5-Oxopentanoate. 5-Aminopentanoate + 2-Oxoglutarate <=> 5-Oxopentanoate + L-Glutamate (R02274, EC 2.6.1.48). Catalysed by 4-aminobutyrate aminotransferase / (S)-3-amino-2-methylpropionate transaminase / 5-aminovalerate transaminase: gabT (M5V91_17810).
  L-2-Aminoadipate <=> 2-Oxoadipate. L-2-Aminoadipate + 2-Oxoglutarate <=> 2-Oxoadipate + L-Glutamate (R01939, EC 2.6.1.39). Catalysed by 2-aminoadipate transaminase: M5V91_18390.
  Precorrin 2 <=> Precorrin 3A. S-Adenosyl-L-methionine + Precorrin 2 <=> S-Adenosyl-L-homocysteine + Precorrin 3A + H+ (R03948, EC 2.1.1.130). Catalysed by precorrin-2/cobalt-factor-2 C20-methyltransferase: cobI.
  Precorrin 4 <=> Precorrin 5. S-Adenosyl-L-methionine + Precorrin 4 <=> S-Adenosyl-L-homocysteine + Precorrin 5 (R05181, EC 2.1.1.133). Catalysed by precorrin-4/cobalt-precorrin-4 C11-methyltransferase: cobM.
  Precorrin 6X <=> Precorrin 6Y. Precorrin 6Y + NADP+ <=> Precorrin 6X + NADPH + H+ (R05150, EC 1.3.1.54). Catalysed by precorrin-6A/cobalt-precorrin-6A reductase: cobK.
  Hydrogenobyrinate <=> Hydrogenobyrinate a,c diamide. Hydrogenobyrinate + 2 L-Glutamine + 2 ATP + 2 H2O <=> Hydrogenobyrinate a,c diamide + 2 Orthophosphate + 2 L-Glutamate + 2 ADP (R05224, EC 6.3.5.9). Catalysed by cobyrinic acid a,c-diamide synthase: M5V91_06100.
  Glycine <=> L-Serine. 5,10-Methylenetetrahydrofolate + Glycine + H2O <=> Tetrahydrofolate + L-Serine (R00945, EC 2.1.2.1). Catalysed by glycine hydroxymethyltransferase: M5V91_23330.
  L-Glutamate <=> L-Glutamyl-tRNA(Glu). tRNA(Glu) + L-Glutamate + ATP <=> L-Glutamyl-tRNA(Glu) + Diphosphate + AMP (R05578, EC 6.1.1.24). Catalysed by nondiscriminating glutamyl-tRNA synthetase: gltX (M5V91_21615).
  L-Glutamyl-tRNA(Glu) <=> (S)-4-Amino-5-oxopentanoate. L-Glutamyl-tRNA(Glu) + NADPH + H+ <=> (S)-4-Amino-5-oxopentanoate + tRNA(Glu) + NADP+ (R04109, EC 1.2.1.70). Catalysed by glutamyl-tRNA reductase: hemA (M5V91_27565).
  5-Aminolevulinate <=> Porphobilinogen. 2 5-Aminolevulinate <=> Porphobilinogen + 2 H2O (R00036, EC 4.2.1.24). Catalysed by porphobilinogen synthase: hemB (M5V91_27585).
  Protoporphyrin <=> Heme. Protoporphyrin + Fe2+ <=> Heme + 2 H+ (R00310, EC 4.98.1.1). Catalysed by protoporphyrin/coproporphyrin ferrochelatase: hemH (M5V91_14420).
  Glycolate + Oxygen <=> Glyoxylate + Hydrogen peroxide (R00475, EC 1.1.3.15). Catalysed by glycolate dehydrogenase FAD-linked subunit: M5V91_16950; glycolate dehydrogenase iron-sulfur subunit: M5V91_03165, M5V91_13315.
  Glyoxylate + L-Glutamate <=> 2-Oxoglutarate + Glycine. Glycine + 2-Oxoglutarate <=> Glyoxylate + L-Glutamate (R00372, EC 2.6.1.-). Catalysed by 2-aminoadipate transaminase: M5V91_18390.
  Glyoxylate <=> Glycine. L-Alanine + Glyoxylate <=> Pyruvate + Glycine (R00369, EC 2.6.1.-). Catalysed by 2-aminoadipate transaminase: M5V91_18390.
  Guanosine <=> alpha-D-Ribose 1-phosphate. Guanosine + Orthophosphate <=> Guanine + alpha-D-Ribose 1-phosphate (R02147, EC 2.4.2.1). Catalysed by purine-nucleoside phosphorylase: deoD (M5V91_02385).
  D-Ribulose 1-phosphate <=> Glycerone phosphate. D-Ribulose 1-phosphate <=> Glycerone phosphate + Glycolaldehyde (R12696, EC 4.1.2.17). Catalysed by L-fuculose-phosphate aldolase: M5V91_16635.
  2,5-Diamino-6-(5-phospho-D-ribosylamino)pyrimidin-4(3H)-one <=> 5-Amino-6-(5'-phosphoribosylamino)uracil. 2,5-Diamino-6-(5-phospho-D-ribosylamino)pyrimidin-4(3H)-one + H2O <=> 5-Amino-6-(5'-phosphoribosylamino)uracil + Ammonia (R03459, EC 3.5.4.26). Catalysed by diaminohydroxyphosphoribosylaminopyrimidine deaminase / 5-amino-6-(5-phosphoribosylamino)uracil reductase: ribD (M5V91_02575).
  5-Amino-6-(5'-phosphoribosylamino)uracil <=> 5-Amino-6-(5'-phospho-D-ribitylamino)uracil. 5-Amino-6-(5'-phospho-D-ribitylamino)uracil + NADP+ <=> 5-Amino-6-(5'-phosphoribosylamino)uracil + NADPH + H+ (R03458, EC 1.1.1.193). Catalysed by diaminohydroxyphosphoribosylaminopyrimidine deaminase / 5-amino-6-(5-phosphoribosylamino)uracil reductase: ribD.
  5-Amino-6-(1-D-ribitylamino)uracil + L-3,4-Dihydroxybutan-2-one 4-phosphate <=> 6,7-Dimethyl-8-(D-ribityl)lumazine. 5-Amino-6-(1-D-ribitylamino)uracil + L-3,4-Dihydroxybutan-2-one 4-phosphate <=> 6,7-Dimethyl-8-(D-ribityl)lumazine + 2 H2O + Orthophosphate (R04457, EC 2.5.1.78). Catalysed by 6,7-dimethyl-8-ribityllumazine synthase: ribE (M5V91_02590).
  6,7-Dimethyl-8-(D-ribityl)lumazine <=> Riboflavin. 2 6,7-Dimethyl-8-(D-ribityl)lumazine <=> Riboflavin + 5-Amino-6-(1-D-ribitylamino)uracil (R00066, EC 2.5.1.9). Catalysed by riboflavin synthase: ribE (M5V91_02580).
  Riboflavin <=> FMN. ATP + Riboflavin <=> ADP + FMN (R00549, EC 2.7.1.26). Catalysed by riboflavin kinase / FMN adenylyltransferase: ribF (M5V91_11585).
  FMN <=> FAD. ATP + FMN <=> Diphosphate + FAD (R00161, EC 2.7.7.2). Catalysed by riboflavin kinase / FMN adenylyltransferase: ribF.
  Adenylyl-[sulfur-carrier protein] <=> Thiocarboxy-[sulfur-carrier protein]. [Enzyme]-S-sulfanylcysteine + Adenylyl-[sulfur-carrier protein] + Reduced acceptor <=> AMP + Thiocarboxy-[sulfur-carrier protein] + [Enzyme]-cysteine + Acceptor (R07461, EC 2.8.1.4). Catalysed by tRNA uracil 4-sulfurtransferase: thiI (M5V91_26970).
  4-Amino-5-hydroxymethyl-2-methylpyrimidine diphosphate + 2-(2-Carboxy-4-methylthiazol-5-yl)ethyl phosphate <=> Thiamin monophosphate. 4-Amino-5-hydroxymethyl-2-methylpyrimidine diphosphate + 2-(2-Carboxy-4-methylthiazol-5-yl)ethyl phosphate <=> Thiamin monophosphate + Diphosphate + CO2 (R10712, EC 2.5.1.3). Catalysed by thiamine-phosphate pyrophosphorylase: thiE.
  2-Methoxy-6-all-trans-polyprenyl-1,4-benzoquinol <=> 5-Methoxy-2-methyl-3-(all-trans-polyprenyl)benzene-1,4-diol. S-Adenosyl-L-methionine + 2-Methoxy-6-all-trans-polyprenyl-1,4-benzoquinol <=> S-Adenosyl-L-homocysteine + 5-Methoxy-2-methyl-3-(all-trans-polyprenyl)benzene-1,4-diol (R09737, EC 2.1.1.201). Catalysed by demethylmenaquinone methyltransferase / 2-methoxy-6-polyprenyl-1,4-benzoquinol methylase: menG.
  D-Xylulose <=> D-Xylulose 5-phosphate. ATP + D-Xylulose <=> ADP + D-Xylulose 5-phosphate (R01639, EC 2.7.1.17). Catalysed by xylulokinase: xylB (M5V91_06775).
  Adenosyl cobyrinate hexaamide <=> Adenosyl cobinamide. ATP + Adenosyl cobyrinate hexaamide + (R)-1-Aminopropan-2-ol <=> ADP + Orthophosphate + Adenosyl cobinamide (R07302, EC 6.3.1.10). Catalysed by adenosylcobinamide-phosphate synthase: cbiB (M5V91_20970).
  Adenosyl cobyrinate hexaamide <=> Adenosyl cobinamide phosphate. Adenosyl cobyrinate hexaamide + D-1-Aminopropan-2-ol O-phosphate + ATP <=> Adenosyl cobinamide phosphate + ADP + Orthophosphate (R06529, EC 6.3.1.10). Catalysed by adenosylcobinamide-phosphate synthase: cbiB.
  N1-(5-Phospho-alpha-D-ribosyl)-5,6-dimethylbenzimidazole <=> alpha-Ribazole. N1-(5-Phospho-alpha-D-ribosyl)-5,6-dimethylbenzimidazole + H2O <=> alpha-Ribazole + Orthophosphate (R04594, EC 3.1.3.73). Catalysed by alpha-ribazole phosphatase: M5V91_20940.
  Phenylacetic acid <=> Phenylacetyl-CoA. ATP + Phenylacetic acid + CoA <=> AMP + Diphosphate + Phenylacetyl-CoA (R02539, EC 6.2.1.30). Catalysed by phenylacetate-CoA ligase: M5V91_09425.
  Phenylacetyl-CoA <=> 2-(1,2-Epoxy-1,2-dihydrophenyl)acetyl-CoA. Phenylacetyl-CoA + Oxygen + NADPH + H+ <=> 2-(1,2-Epoxy-1,2-dihydrophenyl)acetyl-CoA + H2O + NADP+ (R09838, EC 1.14.13.149). Catalysed by ring-1,2-phenylacetyl-CoA epoxidase subunit PaaA: paaG (M5V91_09420); ring-1,2-phenylacetyl-CoA epoxidase subunit PaaB: paaB (M5V91_09415); ring-1,2-phenylacetyl-CoA epoxidase subunit PaaD: paaJ (M5V91_09405).
  5-Carboxy-2-pentenoyl-CoA <=> (3S)-3-Hydroxyadipyl-CoA. 5-Carboxy-2-pentenoyl-CoA + H2O <=> (3S)-3-Hydroxyadipyl-CoA (R06942, EC 4.2.1.17). Catalysed by enoyl-CoA hydratase: M5V91_09395.
  (3S)-3-Hydroxyadipyl-CoA <=> 3-Oxoadipyl-CoA. (3S)-3-Hydroxyadipyl-CoA + NAD+ <=> 3-Oxoadipyl-CoA + NADH + H+ (R06941, EC 1.1.1.157). Catalysed by 3-hydroxybutyryl-CoA dehydrogenase: M5V91_09385, M5V91_23105.
  3-Oxoadipyl-CoA <=> Succinyl-CoA. Succinyl-CoA + Acetyl-CoA <=> CoA + 3-Oxoadipyl-CoA (R00829, EC 2.3.1.16). Catalysed by acetyl-CoA acyltransferase: M5V91_25400.
  Coproporphyrin III <=> Fe-coproporphyrin III. Fe-coproporphyrin III + 2 H+ <=> Coproporphyrin III + Fe2+ (R11329, EC 4.99.1.9). Catalysed by protoporphyrin/coproporphyrin ferrochelatase: hemH.
  Glycine <=> Iminoglycine. Glycine + Oxygen <=> Iminoglycine + Hydrogen peroxide (R07463, EC 1.4.3.19). Catalysed by glycine oxidase: thiO (M5V91_19495).
  2-C-Methyl-D-erythritol 4-phosphate <=> 4-(Cytidine 5'-diphospho)-2-C-methyl-D-erythritol. 2-C-Methyl-D-erythritol 4-phosphate + CTP <=> 4-(Cytidine 5'-diphospho)-2-C-methyl-D-erythritol + Diphosphate (R05633, EC 2.7.7.60). Catalysed by 2-C-methyl-D-erythritol 4-phosphate cytidylyltransferase: ispD (M5V91_21625).
  4-(Cytidine 5'-diphospho)-2-C-methyl-D-erythritol <=> 2-Phospho-4-(cytidine 5'-diphospho)-2-C-methyl-D-erythritol. 4-(Cytidine 5'-diphospho)-2-C-methyl-D-erythritol + ATP <=> 2-Phospho-4-(cytidine 5'-diphospho)-2-C-methyl-D-erythritol + ADP (R05634, EC 2.7.1.148). Catalysed by 4-diphosphocytidyl-2-C-methyl-D-erythritol kinase: ispE (M5V91_21930).
  Anthraniloyl-CoA <=> 2-Methylquinolin-4-ol. Anthraniloyl-CoA + 2 Malonyl-CoA <=> 2-Methylquinolin-4-ol + 3 CO2 + 3 CoA (R12049, EC 2.3.1.-). Catalysed by acyl carrier protein: M5V91_12050.
  Indoleglycerol phosphate <=> Indole. Indoleglycerol phosphate <=> Indole + D-Glyceraldehyde 3-phosphate (R02340, EC 4.2.1.20). Catalysed by tryptophan synthase alpha chain: trpA (M5V91_02860); tryptophan synthase beta chain: trpB (M5V91_02855).
  2,3,4,5-Tetrahydrodipicolinate <=> LL-2,6-Diaminoheptanedioate. LL-2,6-Diaminoheptanedioate + 2-Oxoglutarate <=> 2,3,4,5-Tetrahydrodipicolinate + L-Glutamate + H2O (R07613, EC 2.6.1.83). Catalysed by LL-diaminopimelate aminotransferase: M5V91_06635.
  Acetate <=> Acetyl-CoA. ATP + Acetate + CoA <=> AMP + Diphosphate + Acetyl-CoA (R00235, EC 6.2.1.1). Catalysed by acetyl-CoA synthetase: M5V91_26980.
  2-Oxo-3-hydroxy-4-phosphobutanoate <=> O-Phospho-4-hydroxy-L-threonine. O-Phospho-4-hydroxy-L-threonine + 2-Oxoglutarate <=> 2-Oxo-3-hydroxy-4-phosphobutanoate + L-Glutamate (R05085, EC 2.6.1.52). Catalysed by phosphoserine aminotransferase: serC (M5V91_14770).
  L-4-Hydroxyphenylglycine + L-Arginine + L-Serine <=> Nocardicin G. 5 ATP + 3 L-4-Hydroxyphenylglycine + L-Arginine + L-Serine + H2O <=> 5 AMP + 5 Diphosphate + Nocardicin G + L-4-Hydroxyphenylglycyl-L-arginine (R10880). Catalysed by MbtH protein: M5V91_17815.
  Adenosine <=> Inosine. Adenosine + H2O <=> Inosine + Ammonia (R01560, EC 3.5.4.4). Catalysed by adenosine deaminase: add (M5V91_10510).
  Inosine <=> Hypoxanthine. Inosine + Orthophosphate <=> Hypoxanthine + alpha-D-Ribose 1-phosphate (R01863, EC 2.4.2.1). Catalysed by purine-nucleoside phosphorylase: deoD.
  Thiamin monophosphate <=> Thiamine. Thiamin monophosphate + H2O <=> Thiamine + Orthophosphate (R02135, EC 3.1.3.1, 3.1.3.100). Catalysed by alkaline phosphatase: M5V91_00680, M5V91_25210; ribosome biogenesis GTPase / thiamine phosphate phosphatase: rsgA (M5V91_02235), rsgA (M5V91_12110).
  2-trans,6-trans-Farnesal <=> Farnesoic acid. 2-trans,6-trans-Farnesal + NAD+ + H2O <=> Farnesoic acid + NADH + H+ (R08146, EC 1.2.1.3). Catalysed by aldehyde dehydrogenase (NAD+): M5V91_05955, M5V91_07775, M5V91_08485.
  5,6-Dihydrouracil <=> 3-Ureidopropionate. 5,6-Dihydrouracil + H2O <=> 3-Ureidopropionate (R02269, EC 3.5.2.2). Catalysed by dihydropyrimidinase: pyrC (M5V91_09045).
  (R)-5,6-Dihydrothymine <=> (R)-3-Ureidoisobutyrate. (R)-5,6-Dihydrothymine + H2O <=> (R)-3-Ureidoisobutyrate (R03055, EC 3.5.2.2). Catalysed by dihydropyrimidinase: pyrC.
  N-Carbamoyl-L-aspartate <=> (S)-Dihydroorotate. (S)-Dihydroorotate + H2O <=> N-Carbamoyl-L-aspartate (R01993, EC 3.5.2.3). Catalysed by dihydroorotase: M5V91_12220.
  Orotate + 5-Phospho-alpha-D-ribose 1-diphosphate <=> Orotidine 5'-phosphate. Orotidine 5'-phosphate + Diphosphate <=> Orotate + 5-Phospho-alpha-D-ribose 1-diphosphate (R01870, EC 2.4.2.10). Catalysed by orotate phosphoribosyltransferase: pyrE (M5V91_12190).
  Orotidine 5'-phosphate <=> UMP. Orotidine 5'-phosphate <=> UMP + CO2 (R00965, EC 4.1.1.23). Catalysed by orotidine-5'-phosphate decarboxylase: pyrF (M5V91_12195).
  L-Histidine <=> Urocanate. L-Histidine <=> Urocanate + Ammonia (R01168, EC 4.3.1.3). Catalysed by histidine ammonia-lyase: hutH (M5V91_29065).
  4-Imidazolone-5-propanoate <=> N-Formimino-L-glutamate. 4-Imidazolone-5-propanoate + H2O <=> N-Formimino-L-glutamate (R02288, EC 3.5.2.7). Catalysed by imidazolonepropionase: hutI (M5V91_08410).
  Isocitrate <=> Glyoxylate. Isocitrate <=> Succinate + Glyoxylate (R00479, EC 4.1.3.1). Catalysed by isocitrate/methylisocitrate lyase: aceA.
  7,8-Diaminononanoate <=> Dethiobiotin. ATP + 7,8-Diaminononanoate + CO2 <=> ADP + Orthophosphate + Dethiobiotin (R03182, EC 6.3.3.3). Catalysed by dethiobiotin synthetase: bioD (M5V91_04745).
  Dethiobiotin <=> Biotin. Dethiobiotin + Sulfur donor + 2 S-Adenosyl-L-methionine + 2 e- + 2 H+ <=> Biotin + 2 L-Methionine + 2 5'-Deoxyadenosine (R01078, EC 2.8.1.6). Catalysed by biotin synthase: bioB (M5V91_02765).
  (S)-Allantoin <=> Allantoate. (S)-Allantoin + H2O <=> Allantoate (R02425, EC 3.5.2.5). Catalysed by allantoinase: allB (M5V91_15905).
  ADP-glucose <=> Amylose. ADP-glucose + Amylose <=> ADP + Amylose (R02421, EC 2.4.1.21). Catalysed by starch synthase: glgA (M5V91_26425).
  L-Threonine <=> 2-Oxobutanoate. L-Threonine <=> 2-Oxobutanoate + Ammonia (R00996, EC 4.3.1.19). Catalysed by threonine dehydratase: ilvA (M5V91_02180).
  S-Adenosyl-L-homocysteine <=> S-Ribosyl-L-homocysteine. S-Adenosyl-L-homocysteine + H2O <=> S-Ribosyl-L-homocysteine + Adenine (R00194, EC 3.2.2.9). Catalysed by adenosylhomocysteine nucleosidase: mtnN.
  7,8-Dihydroneopterin 3'-triphosphate <=> 6-Pyruvoyltetrahydropterin. 7,8-Dihydroneopterin 3'-triphosphate <=> 6-Pyruvoyltetrahydropterin + Triphosphate (R04286, EC 4.2.3.12). Catalysed by 6-pyruvoyltetrahydropterin/6-carboxytetrahydropterin synthase: queD.
  Ammonia <=> L-Glutamine. ATP + L-Glutamate + Ammonia <=> ADP + Orthophosphate + L-Glutamine (R00253, EC 6.3.1.2). Catalysed by glutamine synthetase: glnA (M5V91_11000).
  Chorismate <=> Anthranilate. Chorismate + Ammonia <=> Anthranilate + Pyruvate + H2O (R00985, EC 4.1.3.27). Catalysed by anthranilate synthase component II: M5V91_02835.
  Chorismate <=> Anthranilate. Chorismate + L-Glutamine <=> Anthranilate + Pyruvate + L-Glutamate (R00986, EC 4.1.3.27). Catalysed by anthranilate synthase component II: M5V91_02835.
  Anthranilate <=> N-(5-Phospho-D-ribosyl)anthranilate. N-(5-Phospho-D-ribosyl)anthranilate + Diphosphate <=> Anthranilate + 5-Phospho-alpha-D-ribose 1-diphosphate (R01073, EC 2.4.2.18). Catalysed by anthranilate phosphoribosyltransferase: trpD (M5V91_02840).
  1-(2-Carboxyphenylamino)-1-deoxy-D-ribulose 5-phosphate <=> Indoleglycerol phosphate. 1-(2-Carboxyphenylamino)-1-deoxy-D-ribulose 5-phosphate <=> Indoleglycerol phosphate + CO2 + H2O (R03508, EC 4.1.1.48). Catalysed by indole-3-glycerol phosphate synthase: trpC (M5V91_02845).
  Indoleglycerol phosphate <=> L-Tryptophan. L-Serine + Indoleglycerol phosphate <=> L-Tryptophan + D-Glyceraldehyde 3-phosphate + H2O (R02722, EC 4.2.1.20). Catalysed by tryptophan synthase alpha chain: trpA; tryptophan synthase beta chain: trpB.
  (2R)-O-Phospho-3-sulfolactate <=> (2R)-3-Sulfolactate. (2R)-O-Phospho-3-sulfolactate + H2O <=> (2R)-3-Sulfolactate + Orthophosphate (R05789, EC 3.1.3.71). Catalysed by 2-phosphosulfolactate phosphatase: M5V91_07405.
  (2R)-3-Sulfolactate <=> 3-Sulfopyruvate. (2R)-3-Sulfolactate + NAD+ <=> 3-Sulfopyruvate + NADH + H+ (R07136, EC 1.1.1.37). Catalysed by malate dehydrogenase: mdh.
  D-Mannonate <=> 2-Dehydro-3-deoxy-D-gluconate. D-Mannonate <=> 2-Dehydro-3-deoxy-D-gluconate + H2O (R05606, EC 4.2.1.8). Catalysed by mannonate dehydratase: uxuA (M5V91_23190).
  D-glycero-beta-D-manno-Heptose 1,7-bisphosphate <=> D-glycero-beta-D-manno-Heptose 1-phosphate. D-glycero-beta-D-manno-Heptose 1,7-bisphosphate + H2O <=> D-glycero-beta-D-manno-Heptose 1-phosphate + Orthophosphate (R05647, EC 3.1.3.82). Catalysed by D-glycero-D-manno-heptose 1,7-bisphosphate phosphatase: M5V91_14920.
  L-Tyrosine <=> 3-(4-Hydroxyphenyl)pyruvate. L-Tyrosine + 2-Oxoglutarate <=> 3-(4-Hydroxyphenyl)pyruvate + L-Glutamate (R00734, EC 2.6.1.9). Catalysed by histidinol-phosphate aminotransferase: hisC.
  L-Tyrosine <=> 3-(4-Hydroxyphenyl)pyruvate. L-Tyrosine + H2O + Oxygen <=> 3-(4-Hydroxyphenyl)pyruvate + Ammonia + Hydrogen peroxide (R00729, EC 1.4.3.2). Catalysed by L-amino-acid oxidase: M5V91_04540.
  3-(4-Hydroxyphenyl)pyruvate <=> Homogentisate. 3-(4-Hydroxyphenyl)pyruvate + Oxygen <=> Homogentisate + CO2 (R02521, EC 1.13.11.27). Catalysed by 4-hydroxyphenylpyruvate dioxygenase: hppD (M5V91_09300).
  Iminoaspartate <=> Quinolinate. Quinolinate + 2 H2O + Orthophosphate <=> Iminoaspartate + Glycerone phosphate (R04292, EC 2.5.1.72). Catalysed by quinolinate synthase: nadA (M5V91_27750).
  Propanoyl-CoA <=> Propenoyl-CoA. Electron-transferring flavoprotein + Propanoyl-CoA <=> Reduced electron-transferring flavoprotein + Propenoyl-CoA (R04432, EC 1.3.8.1). Catalysed by butyryl-CoA dehydrogenase: M5V91_23115.
  O-Phospho-L-homoserine <=> L-Threonine. O-Phospho-L-homoserine + H2O <=> L-Threonine + Orthophosphate (R01466, EC 4.2.3.1). Catalysed by threonine synthase: thrC (M5V91_25610).
  Ascorbate <=> L-Ascorbate 6-phosphate. Protein N(pi)-phospho-L-histidine + Ascorbate <=> Protein histidine + L-Ascorbate 6-phosphate (R07671, EC 2.7.1.194). Catalysed by ascorbate PTS system EIIC component: M5V91_24025.
  Molybdopterin <=> Adenylated molybdopterin. ATP + Molybdopterin <=> Diphosphate + Adenylated molybdopterin (R09726, EC 2.7.7.75). Catalysed by molybdopterin adenylyltransferase: M5V91_27040.
  L-Serine <=> Pyruvate. L-Serine <=> Pyruvate + Ammonia (R00220, EC 4.3.1.17, 4.3.1.19). Catalysed by L-serine dehydratase: sdaAA (M5V91_09480), sdaAB (M5V91_09485); threonine dehydratase: ilvA.
  3-Aminopropanal <=> beta-Alanine. 3-Aminopropanal + NAD+ + H2O <=> beta-Alanine + NADH + H+ (R00904, EC 1.2.1.3). Catalysed by aldehyde dehydrogenase (NAD+): M5V91_05955, M5V91_07775, M5V91_08485.
  8-Amino-7-(carboxyamino)nonanoate <=> Dethiobiotin. 8-Amino-7-(carboxyamino)nonanoate + ATP <=> Dethiobiotin + ADP + Orthophosphate (R12934, EC 6.3.3.3). Catalysed by dethiobiotin synthetase: bioD.
  N4-Acetylaminobutanal <=> 4-Acetamidobutanoate. N4-Acetylaminobutanal + NAD+ + H2O <=> 4-Acetamidobutanoate + NADH + H+ (R05050, EC 1.2.1.3). Catalysed by aldehyde dehydrogenase (NAD+): M5V91_05955, M5V91_07775, M5V91_08485.
  L-Glutamate <=> L-Glutamyl 5-phosphate. ATP + L-Glutamate <=> ADP + L-Glutamyl 5-phosphate (R00239, EC 2.7.2.11). Catalysed by glutamate 5-kinase: proB (M5V91_07055), proB (M5V91_21315).
  (R)-2-Methylmalate <=> 2-Methylmaleate. (R)-2-Methylmalate <=> 2-Methylmaleate + H2O (R03896, EC 4.2.1.35). Catalysed by 3-isopropylmalate/(R)-2-methylmalate dehydratase large subunit: leuC (M5V91_07740), leuC (M5V91_27500); 3-isopropylmalate/(R)-2-methylmalate dehydratase small subunit: leuD (M5V91_07745), leuD (M5V91_27505).
  2-Methylmaleate <=> D-erythro-3-Methylmalate. 2-Methylmaleate + H2O <=> D-erythro-3-Methylmalate (R03898, EC 4.2.1.35). Catalysed by 3-isopropylmalate/(R)-2-methylmalate dehydratase large subunit: leuC; 3-isopropylmalate/(R)-2-methylmalate dehydratase small subunit: leuD.

The pathway described above: Metabolic pathways - Cytobacillus pseudoceanisediminis
KEGG pathway cpss01100
